AGORA2 Lactococcus garvieae DCC43: Aminosugar metabolism
Organism: Lactococcus garvieae DCC43
16 reactions and 25 genes.
Reactions are grouped by the subsystem they have in other AGORA2 strains.

reaction | equation | compartment | EC | gene rule | PMID
ACGAMK: N-Acetylglucosamine Kinase | N-acetyl-D-glucosamine + ATP -> N-acetyl-D-glucosamine 6-phosphate(2-) + ADP + H+ | cytoplasm | 2.7.1.59 | - | -
ACGAMPM: Phosphoacetylglucosamine Mutase | N-acetyl-D-glucosamine 6-phosphate(2-) <-> N-Acetyl-D-glucosamine 1-phosphate | cytoplasm | 5.4.2.3 | C426_RS05825 or WP_003135684.1 | -
UAGDP: UDP-N-Acetylglucosamine Diphosphorylase | N-Acetyl-D-glucosamine 1-phosphate + H+ + UTP -> Diphosphate + UDP-N-acetyl-alpha-D-glucosamine(2-) | cytoplasm | 2.7.7.23 | 1231377.3.222_5_4.peg | -
UAG2E: UDP-N-acetylglucosamine 2-epimerase | UDP-N-acetyl-alpha-D-glucosamine(2-) <-> UDP-N-acetyl-D-mannosamine | cytoplasm | 5.1.3.14 | WP_042753215.1 or C426_RS07285 or C426_RS07290 | -
UACMAMAT: beta-1,4-N-acetylmannosaminyltransferase | UDP-N-acetyl-D-mannosamine + Undecaprenyl diphospho N-acetyl-glucosamine <-> N-Acetyl-beta-D-mannosaminyl-1,4-N-acetyl-D- glucosaminyldiphosphoundecaprenol + H+ + UDP | cytoplasm | 2.4.1.187 | - | -
UAG2EMA: UDP-N-acetyl-D-glucosamine 2-epimerase (Hydrolysis) | H2O + UDP-N-acetyl-alpha-D-glucosamine(2-) <-> N-acetyl-D-mannosamine + H+ + UDP | cytoplasm | 3.2.1.183, 5.1.3.14, 5.1.3.7 | WP_042753215.1 or C426_RS07290 or C426_RS07285 | -
ACNAMS: N-acetylneuraminate synthase | N-acetyl-D-mannosamine + H2O + Phosphoenolpyruvate -> N-acetylneuraminate + phosphate | cytoplasm | 2.5.1.56, 4.1.3.19 | WP_004259533.1 | -
AMANK: N-Acetyl-D-Mannosamine Kinase | N-acetyl-D-mannosamine + ATP -> N-acetyl-D-mannosamine 6-phosphate(2-) + ADP + H+ | cytoplasm | 2.7.1.60 | WP_003136723.1 or C426_RS10300 or C426_RS08950 | -
ACNAM9PL: N-Acetylneuraminate 9-Phosphate Pyruvate-Lyase (Pyruvate-Phosphorylating) | N-acetyl-D-mannosamine 6-phosphate(2-) + H2O + Phosphoenolpyruvate -> N-Acetylneuraminate 9-phosphate + phosphate | cytoplasm | 2.5.1.57 | WP_004259533.1 | -
AMANAPEr: N-acetylmannosamine 6-phosphate epimerase | N-acetyl-D-mannosamine 6-phosphate(2-) <-> N-acetyl-D-glucosamine 6-phosphate(2-) | cytoplasm | 5.1.3.9 | WP_003136546.1 or C426_RS09530 | -
AGDC: N-Acetylglucosamine-6-Phosphate Deacetylase | N-acetyl-D-glucosamine 6-phosphate(2-) + H2O -> Acetate + D-Glucosamine 6-phosphate | cytoplasm | 3.5.1.25 | C426_RS06130 or WP_003135912.1 or C426_RS06885 or WP_003135760.1 | -
G6PDA: Glucosamine-6-Phosphate Deaminase | D-Glucosamine 6-phosphate + H2O -> D-Fructose 6-phosphate + Ammonium | cytoplasm | 3.5.99.6 | C426_RS10595 or WP_003136795.1 | -
GF6PTA: Glutamine-Fructose-6-Phosphate Transaminase | D-Fructose 6-phosphate + L-glutamine -> D-Glucosamine 6-phosphate + L-glutamate | cytoplasm | 2.6.1.16 | 1231377.3.2103.peg | -
UAG4E: UDP-N-Acetylglucosamine 4-Epimerase | UDP-N-acetyl-alpha-D-glucosamine(2-) <-> UDP-N-acetyl-D-galactosamine(2-) | cytoplasm | 5.1.3.7 | C426_RS01470 or WP_003134861.1 | -
UAGCVT_r: UDP-N-acetylglucosamine 1-carboxyvinyltransferase (EC 2.5.1.7) | Phosphoenolpyruvate + UDP-N-acetyl-alpha-D-glucosamine(2-) <-> phosphate + UDP-N-acetyl-3-O-(1-carboxyvinyl)-D-glucosamine | cytoplasm | 2.5.1.7 | WP_003135176.1 or WP_003134810.1 or C426_RS04045 or C426_RS02680 | -
G4E: UDPglucosamine 4-epimerase | UDP-glucosamine <-> UDP-galactosamine | cytoplasm | - | C426_RS01470 or WP_003134861.1 | -

Genes: C426_RS05825, WP_003135684.1, WP_004259533.1, C426_RS06130, WP_003135912.1, C426_RS06885, WP_003135760.1, WP_003136546.1, C426_RS09530, WP_003136723.1, C426_RS10300, C426_RS08950, C426_RS01470, WP_003134861.1, C426_RS10595, WP_003136795.1, 1231377.3.2103.peg, WP_042753215.1, C426_RS07285, C426_RS07290, WP_003135176.1, WP_003134810.1, C426_RS04045, C426_RS02680, 1231377.3.222_5_4.peg